coenzyme A biosynthesis II (eukaryotic) in an organism or community that the file does not name
Subsystem of L_lactis_310 (DriesClose/Validation-PaRMMoSaHN), a genome-scale metabolic model of an organism or community that the file does not name. It holds 3 reactions and 3 genes.

1. N-[(R)-4'-Phosphopantothenoyl]-L-cysteine carboxy-lyase (rxn02341_c0), EC 4.1.1.36
   H+ + (R)-4'-Phosphopantothenoyl-L-cysteine => CO2 + Phosphopantetheine  (cytosol)
   Genes: MAHDIM_03215

2. ATP:pantetheine-4'-phosphate adenylyltransferase (rxn02175_c0), EC 2.7.7.3
   ATP + Phosphopantetheine <=> PPi + Dephospho-CoA  (cytosol)
   Genes: MAHDIM_12280

3. ATP:dephospho-CoA 3'-phosphotransferase (rxn00100_c0), EC 2.7.1.24
   ATP + Dephospho-CoA => H+ + ADP + CoA  (cytosol)
   Genes: MAHDIM_03745

Genes: MAHDIM_03745, MAHDIM_12280, MAHDIM_03215